Pathway: Metabolic pathways - Beijerinckiaceae bacterium RH AL1 (part 6 of 8)
KEGG pathway bbar01100
Organism: Beijerinckiaceae bacterium RH AL1 (Prokaryotes > Bacteria > Alphaproteobacteria > unclassified Beijerinckiaceae)
Derived from the reference map by orthology, which does not show that the pathway is active here.

Further reactions:
Prephenate <=> 3-(4-Hydroxyphenyl)pyruvate. Prephenate + NAD+ <=> 3-(4-Hydroxyphenyl)pyruvate + CO2 + NADH + H+ (R01728, EC 1.3.1.12). Catalysed by cyclohexadieny/prephenate dehydrogenase: tyrC (RHAL1_00440).
L-Arogenate <=> L-Tyrosine. L-Arogenate + NAD+ <=> L-Tyrosine + CO2 + NADH + H+ (R00732, EC 1.3.1.43). Catalysed by cyclohexadieny/prephenate dehydrogenase: tyrC.
Benzyl alcohol <=> Benzaldehyde. Benzyl alcohol + NAD+ <=> Benzaldehyde + NADH + H+ (R01763, EC 1.1.1.90). Catalysed by aryl-alcohol dehydrogenase: RHAL1_02021.
L-Arogenate <=> L-Phenylalanine. L-Arogenate <=> L-Phenylalanine + H2O + CO2 (R00691, EC 4.2.1.51). Catalysed by prephenate dehydratase: RHAL1_00588.
UDP-glucuronate <=> UDP-D-xylose. UDP-glucuronate <=> UDP-D-xylose + CO2 (R01384, EC 4.1.1.35). Catalysed by UDP-glucuronate decarboxylase: RHAL1_03198.
N-Acylsphingosine <=> Glucosylceramide. UDP-glucose + N-Acylsphingosine <=> UDP + Glucosylceramide (R01497, EC 2.4.1.80). Catalysed by ceramide glucosyltransferase: RHAL1_00522, RHAL1_03937.
Nitrite <=> Ammonia. Ammonia + 2 H2O + 6 Oxidized ferredoxin <=> Nitrite + 6 Reduced ferredoxin + 6 H+ (R00790, EC 1.7.7.1). Catalysed by ferredoxin-nitrite reductase: RHAL1_02515.
Methanol <=> Formaldehyde. Methanol + 2 Ferricytochrome cL <=> Formaldehyde + 2 Ferrocytochrome cL + 2 H+ (R01146, EC 1.1.2.10). Catalysed by lanthanide-dependent methanol dehydrogenase: xoxF (RHAL1_02998).
Thiosulfate <=> Tetrathionate. 2 Thiosulfate + 2 Ferricytochrome c <=> Tetrathionate + 2 Ferrocytochrome c (R00029, EC 1.8.2.2). Catalysed by thiosulfate dehydrogenase: RHAL1_03844.
GDP-4-dehydro-6-deoxy-D-mannose <=> GDP-L-fucose. GDP-L-fucose + NADP+ <=> GDP-4-dehydro-6-deoxy-D-mannose + NADPH + H+ (R05692, EC 1.1.1.271). Catalysed by GDP-L-fucose synthase: fcl (RHAL1_00382).
Hexadecanoic acid <=> Palmitoyl-CoA. ATP + Hexadecanoic acid + CoA <=> AMP + Palmitoyl-CoA + Diphosphate (R01280, EC 6.2.1.3). Catalysed by long-chain-fatty-acid---CoA ligase: lcfA (RHAL1_00578), RHAL1_03941.
Ubiquinone + NADH + H+ => Ubiquinol + NAD+. Ubiquinone + NADH + H+ + 4 H+ <=> Ubiquinol + NAD+ + 4 H+ (R11945, EC 7.1.1.2). Catalysed by NADH-quinone oxidoreductase subunit A: nuoA (RHAL1_01680); NADH-quinone oxidoreductase subunit B: nuoB (RHAL1_01681); NADH-quinone oxidoreductase subunit C: nuoC (RHAL1_01682); NADH-quinone oxidoreductase subunit D: A1BG (1), nuoD (RHAL1_01684); NADH-quinone oxidoreductase subunit E: nuoE (RHAL1_01686); NADH-quinone oxidoreductase subunit F: nuoF (RHAL1_01687); NADH-quinone oxidoreductase subunit G: nqo_1 (RHAL1_01688); NADH-quinone oxidoreductase subunit H: nuoH (RHAL1_01689); NADH-quinone oxidoreductase subunit I: nuoI (RHAL1_01690); NADH-quinone oxidoreductase subunit J: nuoJ (RHAL1_01691); NADH-quinone oxidoreductase subunit K: nuoK (RHAL1_01692); NADH-quinone oxidoreductase subunit L: nqo_2 (RHAL1_01693); NADH-quinone oxidoreductase subunit M: nuoM (RHAL1_01694); NADH-quinone oxidoreductase subunit N: nuoN (RHAL1_01695).
D-Ribose 5-phosphate <=> 5-Phospho-alpha-D-ribose 1-diphosphate. ATP + D-Ribose 5-phosphate <=> AMP + 5-Phospho-alpha-D-ribose 1-diphosphate (R01049, EC 2.7.6.1). Catalysed by ribose-phosphate pyrophosphokinase: prsA (RHAL1_03118).
Thiosulfate <=> Sulfate. Thiosulfate + 5 H2O + 8 Ferricytochrome c <=> 2 Sulfate + 8 Ferrocytochrome c + 10 H+ (R10151). Catalysed by sulfane dehydrogenase subunit SoxC: RHAL1_00424; sulfur-oxidizing protein SoxY: RHAL1_02101.
2-Oxoadipate <=> Glutaryl-CoA. 2-Oxoadipate + CoA + NAD+ <=> Glutaryl-CoA + CO2 + NADH + H+ (R01933, EC 1.2.1.-). Catalysed by dihydrolipoyl dehydrogenase: lpd, lpdA; 2-oxoglutarate dehydrogenase E2 component (dihydrolipoamide succinyltransferase): sucB.
Malonyl-[acyl-carrier protein] + Hexadecanoyl-[acp] <=> 3-Oxostearoyl-[acp]. Hexadecanoyl-[acp] + Malonyl-[acyl-carrier protein] <=> 3-Oxostearoyl-[acp] + Acyl-carrier protein + CO2 (R07762, EC 2.3.1.179, 2.3.1.41). Catalysed by 3-oxoacyl-[acyl-carrier-protein] synthase I: fabB; 3-oxoacyl-[acyl-carrier-protein] synthase II: fabF.
3-Oxostearoyl-[acp] <=> (3R)-3-Hydroxyoctadecanoyl-[acyl-carrier protein]. 3-Oxostearoyl-[acp] + NADPH + H+ <=> (3R)-3-Hydroxyoctadecanoyl-[acyl-carrier protein] + NADP+ (R07763, EC 1.1.1.100). Catalysed by 3-oxoacyl-[acyl-carrier protein] reductase: RHAL1_00819, fabG, RHAL1_03110, bdcA.
(3R)-3-Hydroxyoctadecanoyl-[acyl-carrier protein] <=> (2E)-Octadecenoyl-[acp]. (3R)-3-Hydroxyoctadecanoyl-[acyl-carrier protein] <=> (2E)-Octadecenoyl-[acp] + H2O (R07764, EC 2.3.1.-, 4.2.1.-). Catalysed by 3-hydroxyacyl-[acyl-carrier-protein] dehydratase: fabZ.
(2E)-Octadecenoyl-[acp] <=> Octadecanoyl-[acyl-carrier protein]. (2E)-Octadecenoyl-[acp] + NADH + H+ <=> Octadecanoyl-[acyl-carrier protein] + NAD+ (R07765, EC 1.3.1.9). Catalysed by enoyl-[acyl-carrier protein] reductase I: fabI_1, fabI_2.
Retinol <=> Retinal. Retinol + NAD+ <=> Retinal + NADH + H+ (R02124, EC 1.1.1.1). Catalysed by S-(hydroxymethyl)glutathione dehydrogenase / alcohol dehydrogenase: frmA (RHAL1_03653).
CoA <=> Acyl-carrier protein. CoA + Apo-[acyl-carrier protein] <=> Adenosine 3',5'-bisphosphate + Acyl-carrier protein (R01625, EC 2.7.8.7). Catalysed by holo-[acyl-carrier protein] synthase: acpS (RHAL1_02197).
Pantetheine 4'-phosphate <=> Dephospho-CoA. Dephospho-CoA + H2O <=> Pantetheine 4'-phosphate + AMP (R03036, EC 3.6.1.9). Catalysed by nucleoside triphosphate diphosphatase: mazG (RHAL1_01876).
Acetyl-CoA <=> Malonyl-CoA. Malonyl-CoA <=> Acetyl-CoA + CO2 (R00233, EC 4.1.1.9). Catalysed by malonyl-CoA decarboxylase: RHAL1_01377.
Acetoacetyl-CoA <=> Acetoacetate. Succinyl-CoA + Acetoacetate <=> Succinate + Acetoacetyl-CoA (R00410, EC 2.8.3.5). Catalysed by 3-oxoacid CoA-transferase subunit A: atoD (RHAL1_00470); 3-oxoacid CoA-transferase subunit B: atoA (RHAL1_00472).
Acetoacetyl-CoA <=> Acetoacetate. ATP + Acetoacetate + CoA <=> AMP + Diphosphate + Acetoacetyl-CoA (R01357, EC 6.2.1.16). Catalysed by acetoacetyl-CoA synthetase: acsA (RHAL1_02126).
Acetoacetyl-CoA <=> (S)-3-Hydroxybutanoyl-CoA. (S)-3-Hydroxybutanoyl-CoA + NADP+ <=> Acetoacetyl-CoA + NADPH + H+ (R01976, EC 1.1.1.157). Catalysed by 3-hydroxybutyryl-CoA dehydrogenase: hbdA.
(R)-3-Hydroxybutanoyl-CoA <=> Poly-beta-hydroxybutyrate. n (R)-3-Hydroxybutanoyl-CoA <=> Poly-beta-hydroxybutyrate + n CoA (R04254, EC 2.3.1.304). Catalysed by poly[(R)-3-hydroxyalkanoate] polymerase subunit PhaC: phaC (RHAL1_01840).
Poly-beta-hydroxybutyrate <=> (R)-3-((R)-3-Hydroxybutanoyloxy)butanoate. Poly-beta-hydroxybutyrate + H2O <=> Poly[(R)-3-hydroxybutanoate]x + (R)-3-((R)-3-Hydroxybutanoyloxy)butanoate (R05118, EC 3.1.1.75). Catalysed by poly(3-hydroxybutyrate) depolymerase: RHAL1_01066, RHAL1_01370.
3-Oxopropanoate <=> beta-Alanine. L-Alanine + 3-Oxopropanoate <=> Pyruvate + beta-Alanine (R00907, EC 2.6.1.18). Catalysed by beta-alanine--pyruvate transaminase: RHAL1_02890.
Methylmalonate <=> (R)-Methylmalonyl-CoA. Methylmalonate + CoA + ATP <=> (R)-Methylmalonyl-CoA + AMP + Diphosphate (R03383, EC 6.2.1.-). Catalysed by malonyl-CoA/methylmalonyl-CoA synthetase: RHAL1_03338.
Propanoyl-CoA <=> 2-Methylacetoacetyl-CoA. Propanoyl-CoA + Acetyl-CoA <=> CoA + 2-Methylacetoacetyl-CoA (R00927, EC 2.3.1.16). Catalysed by acetyl-CoA acyltransferase: paaE_1, fadA.
2,5-Dichloro-4-oxohex-2-enedioate <=> 2,5-Dichloro-carboxymethylenebut-2-en-4-olide. 2,5-Dichloro-carboxymethylenebut-2-en-4-olide + H2O <=> 2,5-Dichloro-4-oxohex-2-enedioate (R06835, EC 3.1.1.45). Catalysed by carboxymethylenebutenolidase: RHAL1_00096, RHAL1_02551, RHAL1_02604.
L-Glutamate <=> L-Glutamine. L-Glutamine + H2O <=> L-Glutamate + Ammonia (R00256, EC 3.5.1.2, 6.3.5.5). Catalysed by glutaminase: glsA (RHAL1_02038); carbamoyl-phosphate synthase large subunit: carB; carbamoyl-phosphate synthase small subunit: carA; phosphoribosylformylglycinamidine synthase subunit PurQ / glutaminase: purQ.
L-Glutamate <=> D-Glutamate (R00260, EC 5.1.1.3). Catalysed by glutamate racemase: murI (RHAL1_00775).
2-Oxoglutarate <=> L-Glutamate. 2 L-Glutamate + NADP+ <=> L-Glutamine + 2-Oxoglutarate + NADPH + H+ (R00114, EC 1.4.1.13). Catalysed by glutamate synthase (NADPH) large chain: gltB; glutamate synthase (NADPH) small chain: gltD.
L-Glutamate <=> (S)-1-Pyrroline-5-carboxylate. (S)-1-Pyrroline-5-carboxylate + NAD+ + 2 H2O <=> L-Glutamate + NADH + H+ (R00707, EC 1.2.1.88). Catalysed by RHH-type transcriptional regulator, proline utilization regulon repressor / proline dehydrogenase / delta 1-pyrroline-5-carboxylate dehydrogenase: RHAL1_03237.
(4R)-4-Hydroxy-2-oxoglutarate <=> L-erythro-4-Hydroxyglutamate. L-erythro-4-Hydroxyglutamate + 2-Oxoglutarate <=> (4R)-4-Hydroxy-2-oxoglutarate + L-Glutamate (R05052, EC 2.6.1.1). Catalysed by aspartate aminotransferase: aatA.
L-erythro-4-Hydroxyglutamate <=> L-1-Pyrroline-3-hydroxy-5-carboxylate. L-1-Pyrroline-3-hydroxy-5-carboxylate + NAD+ + 2 H2O <=> L-erythro-4-Hydroxyglutamate + NADH + H+ (R04444, EC 1.2.1.88). Catalysed by RHH-type transcriptional regulator, proline utilization regulon repressor / proline dehydrogenase / delta 1-pyrroline-5-carboxylate dehydrogenase: RHAL1_03237.
L-erythro-4-Hydroxyglutamate <=> L-1-Pyrroline-3-hydroxy-5-carboxylate. L-1-Pyrroline-3-hydroxy-5-carboxylate + NADP+ + 2 H2O <=> L-erythro-4-Hydroxyglutamate + NADPH + H+ (R04445, EC 1.2.1.88). Catalysed by RHH-type transcriptional regulator, proline utilization regulon repressor / proline dehydrogenase / delta 1-pyrroline-5-carboxylate dehydrogenase: RHAL1_03237.
L-erythro-4-Hydroxyglutamate <=> L-4-Hydroxyglutamate semialdehyde. L-erythro-4-Hydroxyglutamate + NADH + H+ <=> L-4-Hydroxyglutamate semialdehyde + NAD+ + H2O (R05051, EC 1.2.1.88). Catalysed by RHH-type transcriptional regulator, proline utilization regulon repressor / proline dehydrogenase / delta 1-pyrroline-5-carboxylate dehydrogenase: RHAL1_03237.
(4R)-4-Hydroxy-2-oxoglutarate <=> L-erythro-4-Hydroxyglutamate. D-Aspartate + (4R)-4-Hydroxy-2-oxoglutarate <=> Oxaloacetate + L-erythro-4-Hydroxyglutamate (R05053, EC 2.6.1.21). Catalysed by D-alanine transaminase: dat (RHAL1_01975).
Glyoxylate <=> Glycolate. Glycolate + Acceptor <=> Glyoxylate + Reduced acceptor (R00476, EC 1.1.99.14). Catalysed by glycolate dehydrogenase FAD-linked subunit: glcD; glycolate dehydrogenase FAD-binding subunit: RHAL1_03989.
L-Serine + Glyoxylate <=> Glycine + Hydroxypyruvate. L-Serine + Pyruvate <=> Hydroxypyruvate + L-Alanine (R00585, EC 2.6.1.51). Catalysed by alanine-glyoxylate transaminase / serine-glyoxylate transaminase / serine-pyruvate transaminase: sgaA.
Glycine <=> L-Threonine. L-Threonine <=> Glycine + Acetaldehyde (R00751, EC 4.1.2.48). Catalysed by threonine aldolase: ltaE (RHAL1_03248).
alpha-Aminopropiononitrile <=> Alanine. alpha-Aminopropiononitrile + 2 H2O <=> Alanine + Ammonia (R03542, EC 3.5.5.1). Catalysed by nitrilase: RHAL1_00196.
gamma-Amino-gamma-cyanobutanoate <=> Glutamate. gamma-Amino-gamma-cyanobutanoate + 2 H2O <=> Glutamate + Ammonia (R01887, EC 3.5.5.1). Catalysed by nitrilase: RHAL1_00196.
(S)-Lactate <=> Acetate. (S)-Lactate + Oxygen <=> Acetate + CO2 + H2O (R00319, EC 1.13.12.4). Catalysed by lactate 2-monooxygenase: RHAL1_01593.
Acetate <=> Acetyl adenylate. ATP + Acetate <=> Diphosphate + Acetyl adenylate (R00316, EC 6.2.1.1). Catalysed by acetyl-CoA synthetase: acs.
Acetyl adenylate <=> Acetyl-CoA. Acetyl adenylate + CoA <=> AMP + Acetyl-CoA (R00236, EC 6.2.1.1). Catalysed by acetyl-CoA synthetase: acs.
Acetaldehyde <=> Acetate. Acetaldehyde + NADP+ + H2O <=> Acetate + NADPH + H+ (R00711, EC 1.2.1.-). Catalysed by aldehyde dehydrogenase: acoD (RHAL1_00638).
alpha-D-Ribose 1,2-cyclic phosphate 5-phosphate <=> D-Ribose 1,5-bisphosphate. alpha-D-Ribose 1,2-cyclic phosphate 5-phosphate + H2O <=> D-Ribose 1,5-bisphosphate (R10205, EC 3.1.4.55). Catalysed by phosphoribosyl 1,2-cyclic phosphate phosphodiesterase: RHAL1_01878.
Acetyl phosphate <=> Acetate. Acetyl phosphate + H2O <=> Acetate + Orthophosphate (R00317, EC 3.6.1.7). Catalysed by acylphosphatase: RHAL1_01482.
Pyruvate <=> Acetyl-CoA. Pyruvate + CoA + NAD+ <=> Acetyl-CoA + CO2 + NADH + H+ (R00209, EC 1.2.1.104). Catalysed by pyruvate dehydrogenase E1 component subunit alpha: pdhA (RHAL1_01996); pyruvate dehydrogenase E1 component subunit beta: pdhB (RHAL1_01995); dihydrolipoyl dehydrogenase: lpd, lpdA; pyruvate dehydrogenase E2 component (dihydrolipoyllysine-residue acetyltransferase): pdhC (RHAL1_01994).
Pyruvate <=> L-Cysteine. L-Cysteine + H2O <=> Hydrogen sulfide + Pyruvate + Ammonia (R00782, EC 4.4.1.13). Catalysed by cysteine-S-conjugate beta-lyase: metC.
L-Cystine <=> Thiocysteine. L-Cystine + H2O <=> Pyruvate + Ammonia + Thiocysteine (R02408, EC 4.4.1.13). Catalysed by cysteine-S-conjugate beta-lyase: metC.
L-Cysteate <=> 3-Sulfopyruvate. L-Cysteate + 2-Oxoglutarate <=> 3-Sulfopyruvate + L-Glutamate (R02433, EC 2.6.1.1). Catalysed by aspartate aminotransferase: aatA.
L-Cysteate <=> Pyruvate. L-Cysteate + H2O <=> Pyruvate + HSO3- + Ammonia (R07634, EC 4.4.1.25). Catalysed by L-cysteate sulfo-lyase: RHAL1_03100.
Pyruvate <=> D-Alanine. D-Alanine + 2-Oxoglutarate <=> Pyruvate + D-Glutamate (R01148, EC 2.6.1.21). Catalysed by D-alanine transaminase: dat.
D-Alanine <=> D-Alanyl-D-alanine. ATP + 2 D-Alanine <=> ADP + Orthophosphate + D-Alanyl-D-alanine (R01150, EC 6.3.2.4). Catalysed by D-alanine-D-alanine ligase: ddlB (RHAL1_00861).
D-Alanine <=> O-D-Alanyl-poly(ribitol phosphate). ATP + D-Alanine + Poly(ribitol phosphate) <=> AMP + Diphosphate + O-D-Alanyl-poly(ribitol phosphate) (R02718, EC 6.1.1.13). Catalysed by D-alanine--poly(phosphoribitol) ligase subunit 1: RHAL1_00239.
Pyruvate <=> D-Alanine. D-Amino acid + Pyruvate <=> 2-Oxo acid + D-Alanine (R01344, EC 2.6.1.21). Catalysed by D-alanine transaminase: dat.
Pyruvate <=> Mercaptopyruvate. Mercaptopyruvate + Thioredoxin <=> Hydrogen sulfide + Pyruvate + Thioredoxin disulfide (R03105, EC 2.8.1.2). Catalysed by thiosulfate/3-mercaptopyruvate sulfurtransferase: sseA (RHAL1_02036).
Pyruvate <=> Acetate. Pyruvate + Ubiquinone + H2O <=> Acetate + Ubiquinol + CO2 (R03145, EC 1.2.5.1). Catalysed by pyruvate dehydrogenase (quinone): poxB (RHAL1_00464).
3-Sulfinylpyruvate <=> 3-Sulfino-L-alanine. 3-Sulfino-L-alanine + 2-Oxoglutarate <=> 3-Sulfinylpyruvate + L-Glutamate (R02619, EC 2.6.1.1). Catalysed by aspartate aminotransferase: aatA.
L-Cysteine + [Enzyme]-cysteine <=> [Enzyme]-S-sulfanylcysteine. [Enzyme]-cysteine + L-Cysteine <=> [Enzyme]-S-sulfanylcysteine + L-Alanine (R07460, EC 2.8.1.7). Catalysed by cysteine desulfurase: nifS (RHAL1_01859).
Mercaptopyruvate <=> L-Cysteine. L-Cysteine + 2-Oxoglutarate <=> Mercaptopyruvate + Glutamate (R00896, EC 2.6.1.1). Catalysed by aspartate aminotransferase: aatA.
Phosphoenolpyruvate <=> Pyruvate. Nucleoside triphosphate + Pyruvate <=> NDP + Phosphoenolpyruvate (R02320, EC 2.7.1.40). Catalysed by pyruvate kinase: pyk.
Oxaloacetate <=> L-Aspartate. L-Aspartate + H2O + Oxygen <=> Oxaloacetate + Ammonia + Hydrogen peroxide (R00357, EC 1.4.3.16). Catalysed by L-aspartate oxidase: nadB.
Glyoxylate <=> Glycolate. Glycolate + NAD+ <=> Glyoxylate + NADH + H+ (R00717, EC 1.1.1.26, 1.1.1.29). Catalysed by glyoxylate reductase: gyaR; glycerate dehydrogenase: hprA.
2-Oxoglutarate <=> Succinyl-CoA. 2-Oxoglutarate + CoA + NAD+ <=> Succinyl-CoA + CO2 + NADH + H+ (R08549, EC 1.2.1.105). Catalysed by 2-oxoglutarate dehydrogenase E1 component: sucA; dihydrolipoyl dehydrogenase: lpd, lpdA; 2-oxoglutarate dehydrogenase E2 component (dihydrolipoamide succinyltransferase): sucB.
D-Glutamate <=> D-Glutamine. D-Glutamine + H2O <=> D-Glutamate + Ammonia (R01579, EC 3.5.1.2). Catalysed by glutaminase: glsA; phosphoribosylformylglycinamidine synthase subunit PurQ / glutaminase: purQ.
2-Hydroxy-6-oxoocta-2,4,7-trienoate <=> 3-Vinylcatechol. 3-Vinylcatechol + Oxygen <=> 2-Hydroxy-6-oxoocta-2,4,7-trienoate (R05404, EC 1.13.11.2). Catalysed by catechol 2,3-dioxygenase: RHAL1_02171.
2-Methylpropanoyl-CoA <=> 2-Methylprop-2-enoyl-CoA. 2-Methylpropanoyl-CoA + Acceptor <=> 2-Methylprop-2-enoyl-CoA + Reduced acceptor (R02661, EC 1.3.8.7). Catalysed by acyl-CoA dehydrogenase: RHAL1_00567, RHAL1_01910, RHAL1_03162.
(S)-Methylmalonate semialdehyde <=> Propanoyl-CoA. (S)-Methylmalonate semialdehyde + CoA + NAD+ <=> Propanoyl-CoA + CO2 + NADH + H+ (R00935, EC 1.2.1.27). Catalysed by malonate-semialdehyde dehydrogenase (acetylating) / methylmalonate-semialdehyde dehydrogenase: bauC.
(S)-Methylmalonate semialdehyde <=> L-3-Aminoisobutanoate. L-Alanine + (S)-Methylmalonate semialdehyde <=> Pyruvate + L-3-Aminoisobutanoate (R04187, EC 2.6.1.18). Catalysed by beta-alanine--pyruvate transaminase: RHAL1_02890.
D-Phenylalanine <=> Phenylpyruvate. D-Phenylalanine + H2O + Quinone <=> Phenylpyruvate + Ammonia + Hydroquinone (R01374, EC 1.4.5.1). Catalysed by D-amino-acid dehydrogenase: dadA (RHAL1_03727).
D-Phenylalanine <=> Phenylpyruvate. D-Phenylalanine + 2-Oxoglutarate <=> Phenylpyruvate + D-Glutamate (R01582, EC 2.6.1.21). Catalysed by D-alanine transaminase: dat.
2-Phenylacetamide <=> Phenylacetic acid. 2-Phenylacetamide + H2O <=> Phenylacetic acid + Ammonia (R02540, EC 3.5.1.4). Catalysed by amidase: RHAL1_01427, RHAL1_02535, amiE (RHAL1_02538), bam (RHAL1_03766).
3-Fumarylpyruvate <=> Fumarate + Pyruvate. 3-Fumarylpyruvate + H2O <=> Fumarate + Pyruvate (R01085, EC 3.7.1.20). Catalysed by fumarylpyruvate hydrolase: RHAL1_01598.
L-Phenylalanine <=> 2-Phenylacetamide. L-Phenylalanine + Oxygen <=> 2-Phenylacetamide + CO2 (R00698, EC 1.11.1.21). Catalysed by catalase-peroxidase: katG (RHAL1_03187).
L-Tyrosine + 3,4-Dihydroxy-L-phenylalanine <=> Dopaquinone. 3,4-Dihydroxy-L-phenylalanine + L-Tyrosine + Oxygen <=> Dopaquinone + 3,4-Dihydroxy-L-phenylalanine + H2O (R02078, EC 1.10.3.1). Catalysed by polyphenol oxidase: RHAL1_02925.
Mandelonitrile <=> Prunasin. Prunasin + H2O <=> Mandelonitrile + D-Glucose (R02558, EC 3.2.1.21). Catalysed by beta-glucosidase: RHAL1_01180, RHAL1_01813.
Prunasin <=> Amygdalin. Prunasin + D-Glucose <=> Amygdalin + H2O (R02985, EC 3.2.1.21). Catalysed by beta-glucosidase: RHAL1_01180, RHAL1_01813.
Quercetin <=> Isoquercitrin. Isoquercitrin + H2O <=> Quercetin + beta-D-Glucose (R13065, EC 3.2.1.21). Catalysed by beta-glucosidase: RHAL1_01180, RHAL1_01813.
4-Coumaryl alcohol <=> p-Hydroxyphenyl lignin (R04007, EC 1.11.1.21). Catalysed by catalase-peroxidase: katG.
Coniferyl alcohol <=> Guaiacyl lignin (R02596, EC 1.11.1.21). Catalysed by catalase-peroxidase: katG.
Sinapyl alcohol <=> Syringyl lignin (R03919, EC 1.11.1.21). Catalysed by catalase-peroxidase: katG.
Itaconate <=> Itaconyl-CoA. ATP + Itaconate + CoA <=> ADP + Orthophosphate + Itaconyl-CoA (R02404, EC 6.2.1.5). Catalysed by succinyl-CoA synthetase alpha subunit: sucD_1; succinyl-CoA synthetase beta subunit: sucC_1.
D-Ribulose 5-phosphate <=> D-Ribulose. ATP + D-Ribulose <=> ADP + D-Ribulose 5-phosphate (R01526, EC 2.7.1.47). Catalysed by D-ribulokinase: RHAL1_01236.
D-Ribulose <=> Ribitol. Ribitol + NAD+ <=> D-Ribulose + NADH + H+ (R01895, EC 1.1.1.56). Catalysed by ribitol 2-dehydrogenase: rbtD (RHAL1_02699).
GTP <=> GMP. GTP + H2O <=> GMP + Diphosphate (R00426, EC 3.6.1.9). Catalysed by nucleoside triphosphate diphosphatase: mazG.
GTP <=> Guanosine 3'-diphosphate 5'-triphosphate. ATP + GTP <=> AMP + Guanosine 3'-diphosphate 5'-triphosphate (R00429, EC 2.7.6.5). Catalysed by GTP diphosphokinase / guanosine-3',5'-bis(diphosphate) 3'-diphosphatase: rsh (RHAL1_02199).
Guanosine 3'-diphosphate 5'-triphosphate <=> Guanosine 3',5'-bis(diphosphate). Guanosine 3'-diphosphate 5'-triphosphate + H2O <=> Guanosine 3',5'-bis(diphosphate) + Orthophosphate (R03409, EC 3.6.1.11, 3.6.1.40). Catalysed by exopolyphosphatase / guanosine-5'-triphosphate,3'-diphosphate pyrophosphatase: RHAL1_00900, RHAL1_01464, RHAL1_02907.
Guanosine 3',5'-bis(diphosphate) <=> GDP. Guanosine 3',5'-bis(diphosphate) + H2O <=> GDP + Diphosphate (R00336, EC 3.1.7.2). Catalysed by GTP diphosphokinase / guanosine-3',5'-bis(diphosphate) 3'-diphosphatase: rsh.
GDP <=> GTP. GTP + Pyruvate <=> GDP + Phosphoenolpyruvate (R00430, EC 2.7.1.40). Catalysed by pyruvate kinase: pyk.
GTP <=> 3',5'-Cyclic GMP. GTP <=> 3',5'-Cyclic GMP + Diphosphate (R00434, EC 4.6.1.1). Catalysed by adenylate cyclase: RHAL1_02447, RHAL1_03193.
Guanine <=> GMP. GMP + Diphosphate <=> Guanine + 5-Phospho-alpha-D-ribose 1-diphosphate (R01229, EC 2.4.2.22). Catalysed by xanthine phosphoribosyltransferase: gpt (RHAL1_00702).
Xanthine <=> Xanthosine 5'-phosphate. Xanthosine 5'-phosphate + Diphosphate <=> Xanthine + 5-Phospho-alpha-D-ribose 1-diphosphate (R02142, EC 2.4.2.22). Catalysed by xanthine phosphoribosyltransferase: gpt.
Xanthosine 5'-phosphate <=> Xanthosine. Xanthosine 5'-phosphate + H2O <=> Xanthosine + Orthophosphate (R02719, EC 3.1.3.5). Catalysed by 5'/3'-nucleotidase: surE.
dGTP <=> dGMP. dGTP + H2O <=> dGMP + Diphosphate (R01855, EC 3.6.1.-). Catalysed by XTP/dITP diphosphohydrolase: RHAL1_04042.
dGTP <=> Deoxyguanosine. dGTP + H2O <=> Deoxyguanosine + Triphosphate (R01856, EC 3.1.5.1). Catalysed by dGTPase: RHAL1_01716.
Deoxyguanosine <=> dGMP. dGMP + H2O <=> Deoxyguanosine + Orthophosphate (R01968, EC 3.1.3.5, 3.1.3.89). Catalysed by 5'/3'-nucleotidase: surE; 5'-nucleotidase: RHAL1_01267.
Dihydrofolate <=> Folate. Dihydrofolate + NAD+ <=> Folate + NADH + H+ (R02235, EC 1.5.1.3). Catalysed by dihydrofolate reductase: dhfrIII.
Folate <=> Tetrahydrofolate. Tetrahydrofolate + 2 NAD+ <=> Folate + 2 NADH + 2 H+ (R00937, EC 1.5.1.3). Catalysed by dihydrofolate reductase: dhfrIII.
Folinic acid <=> 5,10-Methenyltetrahydrofolate. ATP + Folinic acid + H+ <=> ADP + Orthophosphate + 5,10-Methenyltetrahydrofolate (R02301, EC 6.3.3.2). Catalysed by 5-formyltetrahydrofolate cyclo-ligase: RHAL1_00084.
Tetrahydrofolate <=> 10-Formyltetrahydrofolate. L-Methionyl-tRNA + 10-Formyltetrahydrofolate <=> Tetrahydrofolate + N-Formylmethionyl-tRNA (R03940, EC 2.1.2.9). Catalysed by methionyl-tRNA formyltransferase: fmt (RHAL1_01045).
Tetrahydrofolate <=> 5,10-Methenyltetrahydrofolate. 5'-Phosphoribosylglycinamide + 5,10-Methenyltetrahydrofolate + H2O <=> 5'-Phosphoribosyl-N-formylglycinamide + Tetrahydrofolate (R04326, EC 2.1.2.2). Catalysed by phosphoribosylglycinamide formyltransferase 1: purN.
Folate <=> Tetrahydrofolate. Tetrahydrofolate + 2 NADP+ <=> Folate + 2 NADPH + 2 H+ (R00940, EC 1.5.1.3). Catalysed by dihydrofolate reductase: dhfrIII.
Dihydrofolate <=> Folate. Dihydrofolate + NADP+ <=> Folate + NADPH + H+ (R02236, EC 1.5.1.3). Catalysed by dihydrofolate reductase: dhfrIII.
L-Methionine <=> Methanethiol. O-Acetyl-L-homoserine + Methanethiol <=> L-Methionine + Acetate (R00651, EC 2.5.1.49). Catalysed by O-acetylhomoserine (thiol)-lyase: metY (RHAL1_01865), RHAL1_03109.
Thiosulfate <=> Sulfite. Thiosulfate + Cyanide ion <=> Sulfite + Thiocyanate (R01931, EC 2.8.1.1). Catalysed by thiosulfate/3-mercaptopyruvate sulfurtransferase: sseA.
Adenosine <=> Adenine. Adenosine + Orthophosphate <=> Adenine + alpha-D-Ribose 1-phosphate (R01561, EC 2.4.2.1). Catalysed by purine-nucleoside/S-methyl-5'-thioadenosine phosphorylase / adenosine deaminase: RHAL1_03135.
AMP <=> Adenine. AMP + Diphosphate <=> Adenine + 5-Phospho-alpha-D-ribose 1-diphosphate (R00190, EC 2.4.2.7). Catalysed by adenine phosphoribosyltransferase: apt (RHAL1_00117).
ATP <=> AMP. ATP + H2O <=> AMP + Diphosphate (R00087, EC 3.6.1.9). Catalysed by nucleoside triphosphate diphosphatase: mazG.
ATP <=> 3',5'-Cyclic AMP. ATP <=> 3',5'-Cyclic AMP + Diphosphate (R00089, EC 4.6.1.1). Catalysed by adenylate cyclase: RHAL1_02447, RHAL1_03193.
3',5'-Cyclic AMP <=> AMP. 3',5'-Cyclic AMP + H2O <=> AMP (R00191, EC 3.1.4.53). Catalysed by 3',5'-cyclic-AMP phosphodiesterase: RHAL1_02495.
dATP <=> dADP. dATP + Pyruvate <=> dADP + Phosphoenolpyruvate (R01138, EC 2.7.1.40). Catalysed by pyruvate kinase: pyk.
dADP <=> dAMP. ATP + dAMP <=> ADP + dADP (R01547, EC 2.7.4.3). Catalysed by adenylate kinase: adk.
dAMP <=> Deoxyadenosine. dAMP + H2O <=> Deoxyadenosine + Orthophosphate (R02088, EC 3.1.3.5, 3.1.3.89). Catalysed by 5'/3'-nucleotidase: surE; 5'-nucleotidase: RHAL1_01267.
Dimethyl sulfone <=> Methanesulfonic acid. Dimethyl sulfone + 2 Reduced FMN + 2 Oxygen <=> Methanesulfonic acid + Formaldehyde + 2 FMN + 2 H2O (R10203, EC 1.14.14.35). Catalysed by dimethylsulfone monooxygenase: RHAL1_01402.
Methanesulfonic acid <=> Sulfite. Methanesulfonic acid + Reduced FMN + Oxygen <=> FMN + Sulfite + H2O + Formaldehyde (R10206, EC 1.14.14.34, 1.14.14.5). Catalysed by FMN reductase: msuE (RHAL1_01401); alkanesulfonate monooxygenase: RHAL1_02405, ssuD (RHAL1_02409).
Cob(I)yrinate a,c diamide <=> Adenosyl cobyrinate a,c diamide. Cob(I)yrinate a,c diamide + ATP <=> Adenosyl cobyrinate a,c diamide + Triphosphate (R05220, EC 2.5.1.17). Catalysed by cob(I)alamin adenosyltransferase: RHAL1_00089; cob(I)alamin adenosyltransferase: cobO.
Phytyl diphosphate <=> Geranylgeranyl diphosphate. Geranylgeranyl diphosphate + 3 H+ + 3 NADPH <=> Phytyl diphosphate + 3 NADP+ (R02063, EC 1.3.1.83). Catalysed by geranylgeranyl diphosphate/geranylgeranyl-bacteriochlorophyllide a reductase: bchP (RHAL1_00139).
1-(5'-Phosphoribosyl)-5-amino-4-imidazolecarboxamide <=> 5-Amino-4-imidazolecarboxyamide. 1-(5'-Phosphoribosyl)-5-amino-4-imidazolecarboxamide + Diphosphate <=> 5-Amino-4-imidazolecarboxyamide + 5-Phospho-alpha-D-ribose 1-diphosphate (R04378, EC 2.4.2.7). Catalysed by adenine phosphoribosyltransferase: apt.
Hypoxanthine <=> Adenine. Adenine + H2O <=> Hypoxanthine + Ammonia (R01244, EC 3.5.4.2). Catalysed by adenine deaminase: ade (RHAL1_01319).
all-trans-Neurosporene <=> Chloroxanthin. all-trans-Neurosporene + H2O <=> Chloroxanthin (R07532, EC 4.2.1.131). Catalysed by carotenoid 1,2-hydratase: RHAL1_03019.
Chloroxanthin <=> 3,4-Dihydrospheroidene. Chloroxanthin + S-Adenosyl-L-methionine <=> 3,4-Dihydrospheroidene + S-Adenosyl-L-homocysteine (R07533, EC 2.1.1.210). Catalysed by demethylspheroidene O-methyltransferase: crtF.
Chloroxanthin <=> Demethylspheroidene (R07534, EC 1.3.99.27). Catalysed by 1-hydroxycarotenoid 3,4-desaturase: crtD.
Demethylspheroidene <=> Spheroidene. Demethylspheroidene + S-Adenosyl-L-methionine <=> Spheroidene + S-Adenosyl-L-homocysteine (R07535, EC 2.1.1.210). Catalysed by demethylspheroidene O-methyltransferase: crtF.
Spheroidene <=> Hydroxyspheroidene. Spheroidene + H2O <=> Hydroxyspheroidene (R07536, EC 4.2.1.131). Catalysed by carotenoid 1,2-hydratase: RHAL1_03019.
Spheroidenone <=> Hydroxyspheroidenone. Spheroidenone + H2O <=> Hydroxyspheroidenone (R07539, EC 4.2.1.131). Catalysed by carotenoid 1,2-hydratase: RHAL1_03019.
Dimethylallyl diphosphate <=> tRNA containing 6-isopentenyladenosine. Dimethylallyl diphosphate + tRNA adenine <=> Diphosphate + tRNA containing 6-isopentenyladenosine (R01122, EC 2.5.1.75). Catalysed by tRNA dimethylallyltransferase: miaA (RHAL1_02763).
D-Fructose <=> D-Fructose 6-phosphate. ATP + D-Fructose <=> ADP + D-Fructose 6-phosphate (R00760, EC 2.7.1.4). Catalysed by fructokinase: RHAL1_03874.
D-Fructose 1-phosphate <=> Glycerone phosphate. D-Fructose 1-phosphate <=> Glycerone phosphate + D-Glyceraldehyde (R02568, EC 4.1.2.13). Catalysed by fructose-bisphosphate aldolase, class I: fda.
D-Mannose <=> D-Mannose 6-phosphate. Protein N(pi)-phospho-L-histidine + D-Mannose <=> Protein histidine + D-Mannose 6-phosphate (R02630, EC 2.7.1.191). Catalysed by mannose PTS system EIIA component: RHAL1_01198.
alpha-D-Glucose <=> beta-D-Glucose (R01602, EC 5.1.3.3). Catalysed by aldose 1-epimerase: mro, RHAL1_02765.
beta-D-Glucose <=> beta-D-Glucose 6-phosphate. ATP + beta-D-Glucose <=> ADP + beta-D-Glucose 6-phosphate (R01600, EC 2.7.1.2). Catalysed by glucokinase: RHAL1_02883.
CTP <=> CMP. CTP + H2O <=> CMP + Diphosphate (R00515, EC 3.6.1.9, 3.6.1.-). Catalysed by nucleoside triphosphate diphosphatase: mazG; nucleoside triphosphate pyrophosphatase: RHAL1_01520, RHAL1_04181.
CMP <=> Cytidine. CMP + H2O <=> Cytidine + Orthophosphate (R00511, EC 3.1.3.5). Catalysed by 5'/3'-nucleotidase: surE.
